Organism: Caenorhabditis elegans
Category: Metabolic

Description:
A triglyceride (TG, triacylglycerol, TAG, or triacylglyceride) is an ester derived from glycerol and three fatty acids. Triglycerides are the main constituents of body fat in humans and other animals, as well as vegetable fat (Wikipedia). De novo biosynthesis of triglycerides is also known as the phosphatidic acid pathway. All membrane-localized enzymes are coloured dark green in the image. First, dihydroxyacetone phosphate (or glycerone phosphate) from glycolysis is used by the cytoplasmic enzyme glycerol-3-phosphate dehydrogenase [NAD(+)] to synthesize sn-glycerol 3-phosphate. Second, the mitochondrial outer membrane enzyme glycerol-3-phosphate acyltransferase esterifies an acyl-group to the sn-1 position of sn-glycerol 3-phosphate to form 1-acyl-sn-glycerol 3-phosphate (lysophosphatidic acid or LPA). The next three steps are localized to the endoplasmic reticulum membrane. The enzyme 1-acyl-sn-glycerol-3-phosphate acyltransferase converts LPA into phosphatidic acid (1,2-diacyl-sn-glycerol 3-phosphate) by esterifying an acyl-group to the sn-2 position of the glycerol backbone. Next, phosphatidate phosphatase catalyzes the conversion of phosphatidic acid into diacylglycerol. Last, the enzyme diacylglycerol O-acyltransferase synthesizes triacylglycerol from diacylglycerol and a fatty acyl-CoA.

Reactions:
1. NADH + Dihydroxyacetone phosphate + Hydrogen Ion => NAD + Glycerol 3-phosphate; enzyme: Glycerol-3-phosphate dehydrogenase [NAD(+)], cytoplasmic (gpdh-2)
2. Palmitoleyl-CoA + Glycerol 3-phosphate => Coenzyme A + LPA(16:1(9Z)/0:0); enzyme: Probable glycerol-3-phosphate acyltransferase, mitochondrial (acl-6)
3. Transport: LPA(16:1(9Z)/0:0) [Mitochondrial Outer Membrane] => LPA(16:1(9Z)/0:0) [Endoplasmic Reticulum Membrane]
4. LPA(16:1(9Z)/0:0) + Palmitoleyl-CoA => Coenzyme A + PA(16:1(9Z)/16:1(9Z)); enzyme: Putative 1-acyl-sn-glycerol-3-phosphate acyltransferase acl-1 (acl-1)
5. Water + PA(16:1(9Z)/16:1(9Z)) => DG(16:1(9Z)/16:1(9Z)/0:0) + Phosphate; enzyme: LiPIN (Mammalian lipodystrophy associated) homolog (lpin-1)
6. DG(16:1(9Z)/16:1(9Z)/0:0) + Linoleoyl-CoA => Coenzyme A + TG(16:1(9Z)/16:1(9Z)/18:2(9Z,12Z))[iso3]; enzyme: O-acyltransferase (mboa-2)

Linked pathways:
Glycolysis via Dihydroxyacetone phosphate

Proteins:
Probable glycerol-3-phosphate dehydrogenase 2 (gpdh-2, P34517); O-acyltransferase (mboa-2, Q9NCE1); LiPIN (Mammalian lipodystrophy associated) homolog (lpin-1, Q9XXT5); Putative 1-acyl-sn-glycerol-3-phosphate acyltransferase acl-1 (acl-1, Q93841); Probable glycerol-3-phosphate acyltransferase, mitochondrial (acl-6, Q22949)

Metabolites:
Coenzyme A; DG(16:1(9Z)/16:1(9Z)/0:0); Dihydroxyacetone phosphate; Glycerol 3-phosphate; Hydrogen Ion; LPA(16:1(9Z)/0:0); Linoleoyl-CoA; NAD; NADH; PA(16:1(9Z)/16:1(9Z)); Palmitoleyl-CoA; Phosphate; TG(16:1(9Z)/16:1(9Z)/18:2(9Z,12Z))[iso3]; Water

Pathway: De Novo Triacylglycerol Biosynthesis TG(16:1(9Z)/16:1(9Z)/18:2(9Z,12Z)) (SMP0085849, PW086868)